Organism: Bos taurus
Category: Metabolite Pathway / Metabolic
Propagated by homology from SMP0018277

## Summary
A triglyceride (TG, triacylglycerol, TAG, or triacylglyceride) is an ester derived from glycerol and three fatty acids. Triglycerides are the main constituents of body fat in humans and other animals, as well as vegetable fat. They are also present in the blood to enable the bidirectional transference of adipose fat and blood glucose from the liver, and are a major component of human skin oils. (Wikipedia) De novo biosynthesis of triglycerides is also known as the phosphatidic acid pathway, and it is mainly associated with the liver and adipose tissue. All membrane-localized enzymes are coloured dark green in the image. First, dihydroxyacetone phosphate (or glycerone phosphate) from glycolysis is used by the cytosolic enzyme glycerol-3-phosphate dehydrogenase [NAD(+)] to synthesize sn-glycerol 3-phosphate. Second, the mitochondrial outer membrane enzyme glycerol-3-phosphate acyltransferase esterifies an acyl-group to the sn-1 position of sn-glycerol 3-phosphate to form 1-acyl-sn-glycerol 3-phosphate (lysophosphatidic acid or LPA). The next three steps are localized to the endoplasmic reticulum membrane. The enzyme 1-acyl-sn-glycerol-3-phosphate acyltransferase converts LPA into phosphatidic acid (1,2-diacyl-sn-glycerol 3-phosphate) by esterifying an acyl-group to the sn-2 position of the glycerol backbone. Next, magnesium-dependent phosphatidate phosphatase catalyzes the conversion of phosphatidic acid into diacylglycerol. Last, the enzyme diacylglycerol O-acyltransferase synthesizes triacylglycerol from diacylglycerol and a fatty acyl-CoA.

## Proteins
Glycerol-3-phosphate dehydrogenase [NAD(+)], cytoplasmic (GPD1, Q5EA88)

## Metabolites
Arachidonyl-CoA; Coenzyme A; DG(18:0/15:0/0:0); Dihydroxyacetone phosphate; Glycerol 3-phosphate; Hydrogen Ion; LysoPA(18:0/0:0); NAD; NADH; PA(18:0/15:0); Pentadecanoyl-CoA; Phosphate; Stearoyl-CoA; TG(18:0/15:0/20:4(5Z,8Z,11Z,14Z)); Water

## Reactions among these elements
1. Dihydroxyacetone phosphate + NADH => Glycerol 3-phosphate + NAD; catalysed by Glycerol-3-phosphate dehydrogenase [NAD(+)], cytoplasmic (GPD1)
2. Stearoyl-CoA + Glycerol 3-phosphate => Coenzyme A + LysoPA(18:0/0:0); catalysed by Glycerol-3-phosphate acyltransferase (GNPAT), glycerol-3-phosphate acyltransferase
3. LysoPA(18:0/0:0) + Pentadecanoyl-CoA => Coenzyme A + PA(18:0/15:0); catalysed by 1-Acyl-sn-glycerol-3-phosphate acyltransferase
4. PA(18:0/15:0) + Water => DG(18:0/15:0/0:0) + Phosphate; catalysed by Phosphatidate phosphatase
5. DG(18:0/15:0/0:0) + Arachidonyl-CoA => TG(18:0/15:0/20:4(5Z,8Z,11Z,14Z)) + Coenzyme A; catalysed by Diacylglycerol O-acyltransferase

## References
PMID 16305752, PMID 16276094, PMID 11860120, PMID 19393038, PMID 11827942, PMID 12077321

Pathway: De Novo Triacylglycerol Biosynthesis TG(18:0/15:0/20:4(5Z,8Z,11Z,14Z)) (SMP0152193)